5-aminoimidazole ribonucleotide biosynthesis II in Stanieria cyanosphaera
Subsystem of Stanieria-Cyanosphaera (paromita98/RECONSTRUCTION-OF-GENOME-SCALE-METABOLIC-MODEL), a genome-scale metabolic model of Stanieria cyanosphaera. It holds 4 reactions and 5 genes.

reaction | equation | compartment | EC | gene rule | PMID
5-phosphoribosylamine:diphosphate phospho-alpha-D-ribosyltransferase (glutamate-amidating) | H2O + L-Glutamine + PRPP => PPi + H+ + L-Glutamate + 5-Phosphoribosylamine | cytosol | 2.4.2.14 | NC_019748_1_3571971_3570595 | -
5-Phospho-D-ribosylamine:glycine ligase (ADP-forming) | ATP + Glycine + 5-Phosphoribosylamine => Phosphate + H+ + ADP + GAR | cytosol | 6.3.4.13, 6.3.1.3 | NC_019748_1_3641981_3640731 | -
5'-Phosphoribosylformylglycinamide:L-glutamine amido-ligase (ADP-forming) | H2O + ATP + L-Glutamine + N-Formyl-GAR => Phosphate + H+ + ADP + L-Glutamate + 5'-Phosphoribosylformylglycinamidine | cytosol | 6.3.5.3 | NC_019748_1_2334683_2334000 and NC_019748_1_3574567_3572288 | -
2-(Formamido)-N1-(5-phosphoribosyl)acetamidine cyclo-ligase (ADP-forming) | ATP + 5'-Phosphoribosylformylglycinamidine => Phosphate + H+ + ADP + AIR | cytosol | 6.3.3.1 | NC_019748_1_4053271_4054266 | -